Biosynthesis of secondary metabolites - Microbispora hainanensis (part 3 of 3)
KEGG pathway mhai01110
Organism: Microbispora hainanensis (Prokaryotes > Bacteria > Actinomycetota > Microbispora)
Derived from the reference map by orthology, which does not show that the pathway is active here.

Further reactions:
- Phosphatidate <=> 1-Acyl-sn-glycerol 3-phosphate. Phosphatidate + CoA <=> 1-Acyl-sn-glycerol 3-phosphate + Acyl-CoA (R02241, EC 2.3.1.51). Catalysed by 1-acyl-sn-glycerol-3-phosphate acyltransferase: OHB01_23635, OHB01_30065.
- Phosphatidylcholine <=> 1,2-Diacyl-sn-glycerol. Phosphatidylcholine + H2O <=> 1,2-Diacyl-sn-glycerol + Choline phosphate (R01312, EC 3.1.4.3). Catalysed by phospholipase C: OHB01_01715, OHB01_08480.
- 1,2-Diacyl-sn-glycerol <=> Phosphatidate. ATP + 1,2-Diacyl-sn-glycerol <=> ADP + Phosphatidate (R02240, EC 2.7.1.107). Catalysed by diacylglycerol kinase (ATP): OHB01_33710.
- Links Triacylglycerol and 1,2-Diacyl-sn-glycerol. Triacylglycerol + CoA <=> 1,2-Diacyl-sn-glycerol + Acyl-CoA (R02251, EC 2.3.1.20). Catalysed by wax synthase / diacylglycerol O-acyltransferase: OHB01_30545, OHB01_36665.
- Phosphatidylethanolamine <=> 1,2-Diacyl-sn-glycerol. Phosphatidylethanolamine + H2O <=> 1,2-Diacyl-sn-glycerol + Ethanolamine phosphate (R02052, EC 3.1.4.3). Catalysed by phospholipase C: OHB01_01715, OHB01_08480.
- Phosphatidylethanolamine <=> Phosphatidyl-N-methylethanolamine. S-Adenosyl-L-methionine + Phosphatidylethanolamine <=> S-Adenosyl-L-homocysteine + Phosphatidyl-N-methylethanolamine (R02056, EC 2.1.1.17). Catalysed by phosphatidylethanolamine/phosphatidyl-N-methylethanolamine N-methyltransferase: OHB01_30395.
- Phosphatidyl-N-methylethanolamine <=> Phosphatidyl-N-dimethylethanolamine. S-Adenosyl-L-methionine + Phosphatidyl-N-methylethanolamine <=> S-Adenosyl-L-homocysteine + Phosphatidyl-N-dimethylethanolamine (R03424, EC 2.1.1.71). Catalysed by phosphatidylethanolamine/phosphatidyl-N-methylethanolamine N-methyltransferase: OHB01_30395.
- Phosphatidyl-N-dimethylethanolamine <=> Phosphatidylcholine. S-Adenosyl-L-methionine + Phosphatidyl-N-dimethylethanolamine <=> S-Adenosyl-L-homocysteine + Phosphatidylcholine (R01320, EC 2.1.1.71). Catalysed by phosphatidylethanolamine/phosphatidyl-N-methylethanolamine N-methyltransferase: OHB01_30395.
- ADP <=> ATP. ATP + NDP <=> ADP + Nucleoside triphosphate (R00331, EC 2.7.4.6). Catalysed by nucleoside-diphosphate kinase: ndk (OHB01_39865).
- L-Ornithine <=> L-Glutamate 5-semialdehyde. L-Ornithine + 2-Oxoglutarate <=> L-Glutamate 5-semialdehyde + L-Glutamate (R00667, EC 2.6.1.13). Catalysed by ornithine--oxo-acid transaminase: rocD (OHB01_22345).
- L-Glutamate 5-semialdehyde <=> L-Glutamyl 5-phosphate. L-Glutamate 5-semialdehyde + Orthophosphate + NADP+ <=> L-Glutamyl 5-phosphate + NADPH + H+ (R03313, EC 1.2.1.41). Catalysed by glutamate-5-semialdehyde dehydrogenase: OHB01_39800.
- N-Acetyl-L-glutamate 5-semialdehyde <=> N-Acetyl-L-glutamate 5-phosphate. N-Acetyl-L-glutamate 5-semialdehyde + Orthophosphate + NADP+ <=> N-Acetyl-L-glutamate 5-phosphate + NADPH + H+ (R03443, EC 1.2.1.38). Catalysed by N-acetyl-gamma-glutamyl-phosphate reductase: argC (OHB01_34955).
- sn-Glycerol 3-phosphate <=> Glycerone phosphate. sn-Glycerol 3-phosphate + NAD+ <=> Glycerone phosphate + NADH + H+ (R00842, EC 1.1.1.94). Catalysed by glycerol-3-phosphate dehydrogenase (NAD(P)+): OHB01_02670.
- sn-Glycerol 3-phosphate <=> Glycerone phosphate. sn-Glycerol 3-phosphate + NADP+ <=> Glycerone phosphate + NADPH + H+ (R00844, EC 1.1.1.94). Catalysed by glycerol-3-phosphate dehydrogenase (NAD(P)+): OHB01_02670.
- sn-Glycerol 3-phosphate <=> Glycerone phosphate. sn-Glycerol 3-phosphate + FAD <=> Glycerone phosphate + FADH2 (R00848, EC 1.1.5.3). Catalysed by glycerol-3-phosphate dehydrogenase: OHB01_16335, OHB01_20660, OHB01_24460, OHB01_27200, OHB01_37515.
- sn-Glycerol 3-phosphate <=> 1-Acyl-sn-glycerol 3-phosphate. Acyl phosphate + sn-Glycerol 3-phosphate <=> 1-Acyl-sn-glycerol 3-phosphate + Orthophosphate (R12241, EC 2.3.1.275). Catalysed by acyl phosphate:glycerol-3-phosphate acyltransferase: OHB01_35265.
- D-Ribulose 5-phosphate <=> D-Xylulose 5-phosphate (R01529, EC 5.1.3.1). Catalysed by ribulose-phosphate 3-epimerase: rpe (OHB01_23975).
- 2-Polyprenyl-6-methoxy-1,4-benzoquinone <=> 2-Polyprenyl-3-methyl-6-methoxy-1,4-benzoquinone. 2-Polyprenyl-6-methoxy-1,4-benzoquinone + S-Adenosyl-L-methionine <=> 2-Polyprenyl-3-methyl-6-methoxy-1,4-benzoquinone + S-Adenosyl-L-homocysteine (R08774). Catalysed by demethylmenaquinone methyltransferase / 2-methoxy-6-polyprenyl-1,4-benzoquinol methylase: OHB01_13475.
- D-Fructose 6-phosphate <=> D-Fructose 1,6-bisphosphate. ATP + D-Fructose 6-phosphate <=> ADP + D-Fructose 1,6-bisphosphate (R00756, EC 2.7.1.11). Catalysed by ATP-dependent phosphofructokinase / diphosphate-dependent phosphofructokinase: OHB01_23685.
- D-Fructose 1,6-bisphosphate <=> Glycerone phosphate + D-Glyceraldehyde 3-phosphate (R01068, EC 4.1.2.13). Catalysed by fructose-bisphosphate aldolase, class II: fbaA (OHB01_12210).
- D-Glyceraldehyde 3-phosphate <=> Glycerone phosphate (R01015, EC 5.3.1.1). Catalysed by triosephosphate isomerase (TIM): tpiA (OHB01_34730).
- D-Glyceraldehyde 3-phosphate <=> 3-Phospho-D-glyceroyl phosphate. D-Glyceraldehyde 3-phosphate + Orthophosphate + NAD+ <=> 3-Phospho-D-glyceroyl phosphate + NADH + H+ (R01061, EC 1.2.1.12). Catalysed by glyceraldehyde 3-phosphate dehydrogenase (phosphorylating): gap (OHB01_31995), gap (OHB01_34740).
- D-Glyceraldehyde 3-phosphate + D-Fructose 6-phosphate <=> D-Erythrose 4-phosphate + D-Xylulose 5-phosphate. D-Fructose 6-phosphate + D-Glyceraldehyde 3-phosphate <=> D-Erythrose 4-phosphate + D-Xylulose 5-phosphate (R01067, EC 2.2.1.1). Catalysed by transketolase: OHB01_02240, tkt (OHB01_34655).
- D-Glyceraldehyde 3-phosphate + Sedoheptulose 7-phosphate <=> D-Xylulose 5-phosphate + D-Ribose 5-phosphate. Sedoheptulose 7-phosphate + D-Glyceraldehyde 3-phosphate <=> D-Ribose 5-phosphate + D-Xylulose 5-phosphate (R01641, EC 2.2.1.1). Catalysed by transketolase: OHB01_02240, tkt.
- D-Ribose 5-phosphate <=> 5-Phospho-alpha-D-ribose 1-diphosphate. ATP + D-Ribose 5-phosphate <=> AMP + 5-Phospho-alpha-D-ribose 1-diphosphate (R01049, EC 2.7.6.1). Catalysed by ribose-phosphate pyrophosphokinase: OHB01_05460.
- D-Ribose 5-phosphate <=> D-Ribulose 5-phosphate (R01056, EC 5.3.1.6). Catalysed by ribose 5-phosphate isomerase B: OHB01_00155, OHB01_06725.
- D-Glyceraldehyde 3-phosphate + Sedoheptulose 7-phosphate <=> D-Erythrose 4-phosphate + D-Fructose 6-phosphate. Sedoheptulose 7-phosphate + D-Glyceraldehyde 3-phosphate <=> D-Erythrose 4-phosphate + D-Fructose 6-phosphate (R08575, EC 2.2.1.2). Catalysed by transaldolase: tal (OHB01_34660).
- D-Fructose 6-phosphate <=> D-Fructose 1,6-bisphosphate. D-Fructose 1,6-bisphosphate + H2O <=> D-Fructose 6-phosphate + Orthophosphate (R00762, EC 3.1.3.11). Catalysed by fructose-1,6-bisphosphatase II: glpX (OHB01_04815).
- D-Fructose 6-phosphate <=> D-Fructose 1,6-bisphosphate. Diphosphate + D-Fructose 6-phosphate <=> Orthophosphate + D-Fructose 1,6-bisphosphate (R00764, EC 2.7.1.90). Catalysed by ATP-dependent phosphofructokinase / diphosphate-dependent phosphofructokinase: OHB01_23685.
- L-2-Aminoadipate <=> 2-Oxoadipate. L-2-Aminoadipate + 2-Oxoglutarate <=> 2-Oxoadipate + L-Glutamate (R01939, EC 2.6.1.39). Catalysed by 2-aminoadipate transaminase: OHB01_09895.
- 2-Oxoadipate <=> Glutaryl-CoA. 2-Oxoadipate + CoA + NAD+ <=> Glutaryl-CoA + CO2 + NADH + H+ (R01933, EC 1.2.1.-). Catalysed by dihydrolipoyl dehydrogenase: lpdA; 2-oxoglutarate dehydrogenase E2 component (dihydrolipoamide succinyltransferase): OHB01_18900, OHB01_33185.
- Glutaryl-CoA <=> Crotonoyl-CoA. Glutaryl-CoA + Electron-transferring flavoprotein <=> Crotonoyl-CoA + Reduced electron-transferring flavoprotein + CO2 (R02488, EC 1.3.8.6). Catalysed by glutaryl-CoA dehydrogenase: OHB01_07275.
- Deacetylcephalosporin C <=> Cephalosporin C. Cephalosporin C + H2O <=> Deacetylcephalosporin C + Acetate (R03062, EC 3.1.1.41). Catalysed by cephalosporin-C deacetylase: OHB01_34510.
- Indole <=> L-Tryptophan. L-Serine + Indole <=> L-Tryptophan + H2O (R00674, EC 4.2.1.20). Catalysed by tryptophan synthase alpha chain: trpA; tryptophan synthase beta chain: trpB; tryptophan synthase beta chain: OHB01_00090.
- Urea <=> Urea-1-carboxylate. ATP + Urea + HCO3- <=> ADP + Orthophosphate + Urea-1-carboxylate (R00774, EC 6.3.4.6). Catalysed by urea/guanidine carboxylase: OHB01_35810.
- Urea-1-carboxylate <=> CO2. Urea-1-carboxylate + H2O <=> 2 CO2 + 2 Ammonia (R00005, EC 3.5.1.54). Catalysed by allophanate hydrolase: atzF (OHB01_35805).
- L-Arginine <=> L-Citrulline. L-Arginine + H2O <=> L-Citrulline + Ammonia (R00552, EC 3.5.3.6). Catalysed by arginine deiminase: OHB01_23855.
- Agmatine <=> Putrescine. Agmatine + H2O <=> Putrescine + Urea (R01157, EC 3.5.3.11). Catalysed by agmatinase: speB (OHB01_19355).
- Propanoyl-CoA <=> (S)-Methylmalonyl-CoA. ATP + Propanoyl-CoA + HCO3- <=> ADP + Orthophosphate + (S)-Methylmalonyl-CoA (R01859, EC 6.4.1.3). Catalysed by propionyl-CoA carboxylase beta subunit: OHB01_31590; acetyl-CoA/propionyl-CoA/long-chain acyl-CoA carboxylase, biotin carboxylase, biotin carboxyl carrier protein: OHB01_16895, OHB01_25030, OHB01_31580; acetyl-CoA/propionyl-CoA carboxylase carboxyl transferase subunit: OHB01_27370, OHB01_38915; propionyl-CoA/long-chain acyl-CoA carboxylase carboxyl transferase subunit: OHB01_17165.
- Prephenate <=> 3-(4-Hydroxyphenyl)pyruvate. Prephenate + NAD+ <=> 3-(4-Hydroxyphenyl)pyruvate + CO2 + NADH + H+ (R01728, EC 1.3.1.12). Catalysed by prephenate dehydrogenase: OHB01_24990.
- Isocitrate <=> Oxalosuccinate. Isocitrate + NADP+ <=> Oxalosuccinate + NADPH + H+ (R01899, EC 1.1.1.42). Catalysed by isocitrate dehydrogenase: OHB01_16680.
- Oxalosuccinate <=> 2-Oxoglutarate. Oxalosuccinate <=> 2-Oxoglutarate + CO2 (R00268, EC 1.1.1.42). Catalysed by isocitrate dehydrogenase: OHB01_16680.
- (S)-Malate <=> Fumarate. (S)-Malate <=> Fumarate + H2O (R01082, EC 4.2.1.2). Catalysed by fumarate hydratase, class I: OHB01_04845; fumarate hydratase, class II: OHB01_04865.
- alpha-D-Glucose 6-phosphate <=> beta-D-Glucose 6-phosphate (R02739, EC 5.3.1.9). Catalysed by glucose-6-phosphate isomerase: OHB01_34665.
- beta-D-Glucose 6-phosphate <=> D-Glucono-1,5-lactone 6-phosphate. beta-D-Glucose 6-phosphate + NADP+ <=> D-Glucono-1,5-lactone 6-phosphate + NADPH + H+ (R02736, EC 1.1.1.363, 1.1.1.49). Catalysed by glucose-6-phosphate 1-dehydrogenase: zwf (OHB01_34670).
- D-Glucono-1,5-lactone 6-phosphate <=> 6-Phospho-D-gluconate. D-Glucono-1,5-lactone 6-phosphate + H2O <=> 6-Phospho-D-gluconate (R02035, EC 3.1.1.31). Catalysed by 6-phosphogluconolactonase: pgl (OHB01_34680); 6-phosphogluconolactonase: OHB01_25015, OHB01_33550.
- 6-Phospho-D-gluconate <=> D-Ribulose 5-phosphate. 6-Phospho-D-gluconate + NADP+ <=> D-Ribulose 5-phosphate + CO2 + NADPH + H+ (R01528, EC 1.1.1.44). Catalysed by 6-phosphogluconate dehydrogenase: gnd (OHB01_09955), gndA (OHB01_36040).
- 6-Phospho-D-gluconate <=> D-Ribulose 5-phosphate. 6-Phospho-D-gluconate + NAD+ <=> D-Ribulose 5-phosphate + CO2 + NADH + H+ (R10221, EC 1.1.1.343). Catalysed by 6-phosphogluconate dehydrogenase: gnd, gndA.
- beta-D-Glucose 6-phosphate <=> D-Glucono-1,5-lactone 6-phosphate. beta-D-Glucose 6-phosphate + NAD+ <=> D-Glucono-1,5-lactone 6-phosphate + NADH + H+ (R10907, EC 1.1.1.363). Catalysed by glucose-6-phosphate 1-dehydrogenase: zwf.
- alpha-D-Glucose 6-phosphate <=> beta-D-Fructose 6-phosphate (R02740, EC 5.3.1.9). Catalysed by glucose-6-phosphate isomerase: OHB01_34665.
- alpha-D-Glucose 6-phosphate <=> D-Fructose 6-phosphate (R13199, EC 5.3.1.9). Catalysed by glucose-6-phosphate isomerase: OHB01_34665.
- D-Glucose 6-phosphate <=> D-Glucose. ATP + D-Glucose <=> ADP + D-Glucose 6-phosphate (R00299, EC 2.7.1.2). Catalysed by glucokinase: OHB01_32975; glucokinase: OHB01_05040, OHB01_14750, OHB01_23610, OHB01_30685, OHB01_38810.
- D-Glucose 6-phosphate <=> D-Fructose 6-phosphate (R00771, EC 5.3.1.9). Catalysed by glucose-6-phosphate isomerase: OHB01_34665.
- D-Glucose 6-phosphate <=> 1D-myo-Inositol 3-phosphate (R07324, EC 5.5.1.4). Catalysed by myo-inositol-1-phosphate synthase: OHB01_09825, OHB01_32435, OHB01_37725.
- 1D-myo-Inositol 3-phosphate <=> myo-Inositol. 1D-myo-Inositol 3-phosphate + H2O <=> myo-Inositol + Orthophosphate (R01187, EC 3.1.3.25). Catalysed by myo-inositol-1(or 4)-monophosphatase: OHB01_00975, OHB01_15550, OHB01_24895, OHB01_38060.
- Starch <=> D-Glucose 1-phosphate. Starch + Orthophosphate <=> Amylose + D-Glucose 1-phosphate (R02111, EC 2.4.1.1). Catalysed by glycogen phosphorylase: glgP (OHB01_03135).
- Starch <=> Maltose + Dextrin. Starch <=> Dextrin + Maltose (R02112, EC 3.2.1.1, 3.2.1.133). Catalysed by cyclomaltodextrinase / maltogenic alpha-amylase / neopullulanase: OHB01_27700; maltose alpha-D-glucosyltransferase / alpha-amylase: treS (OHB01_03145), treS (OHB01_19720).
- Maltodextrin <=> Maltose. Maltodextrin + H2O <=> Maltose (R11262, EC 3.2.1.1, 3.2.1.133). Catalysed by cyclomaltodextrinase / maltogenic alpha-amylase / neopullulanase: OHB01_27700; maltose alpha-D-glucosyltransferase / alpha-amylase: treS.
- O-Succinyl-L-homoserine <=> Succinate + L-Cystathionine. O-Succinyl-L-homoserine + L-Cysteine <=> L-Cystathionine + Succinate (R03260, EC 2.5.1.48). Catalysed by cystathionine gamma-synthase: OHB01_05070.
- Succinate <=> Succinyl-CoA. ATP + Succinate + CoA <=> ADP + Orthophosphate + Succinyl-CoA (R00405, EC 6.2.1.5). Catalysed by succinyl-CoA synthetase alpha subunit: sucD (OHB01_16575); succinyl-CoA synthetase beta subunit: sucC (OHB01_16570).
- Succinate <=> Fumarate. Quinone + Succinate <=> Hydroquinone + Fumarate (R02164, EC 1.3.5.1). Catalysed by succinate dehydrogenase flavoprotein subunit: OHB01_04640, OHB01_04675; succinate dehydrogenase iron-sulfur subunit: OHB01_04635, OHB01_04680; succinate dehydrogenase cytochrome b subunit: OHB01_04645.
- L-Threonine <=> Glycine. L-Threonine <=> Glycine + Acetaldehyde (R00751, EC 4.1.2.48). Catalysed by threonine aldolase: OHB01_22990.
- L-Threonine <=> 2-Oxobutanoate. L-Threonine <=> 2-Oxobutanoate + Ammonia (R00996, EC 4.3.1.19). Catalysed by threonine dehydratase: ilvA, OHB01_18355.
- Penicillin <=> 6-Aminopenicillanate. Penicillin + H2O <=> Carboxylate + 6-Aminopenicillanate (R02170, EC 3.5.1.11). Catalysed by penicillin G amidase: OHB01_10455.
- Penicillin <=> Penicilloic acid. Penicillin + H2O <=> Penicilloic acid (R06363, EC 3.5.2.6). Catalysed by beta-lactamase class A: bla (OHB01_14470), OHB01_17810, OHB01_28845.
- Fe-coproporphyrin III <=> Coproporphyrin III. Fe-coproporphyrin III + 2 H+ <=> Coproporphyrin III + Fe2+ (R11329, EC 4.99.1.9). Catalysed by protoporphyrin/coproporphyrin ferrochelatase: OHB01_38070.
- Aminofructose 6-phosphate <=> Iminoerythrose 4-phosphate. Aminofructose 6-phosphate + D-Ribose 5-phosphate <=> Iminoerythrose 4-phosphate + Sedoheptulose 7-phosphate (R06590, EC 2.2.1.1). Catalysed by transketolase: OHB01_02240, tkt.
- AMP <=> ADP. ATP + AMP <=> 2 ADP (R00127, EC 2.7.4.3). Catalysed by adenylate kinase: OHB01_16080.
- IMP <=> 1-(5'-Phosphoribosyl)-5-formamido-4-imidazolecarboxamide. IMP + H2O <=> 1-(5'-Phosphoribosyl)-5-formamido-4-imidazolecarboxamide (R01127, EC 3.5.4.10). Catalysed by phosphoribosylaminoimidazolecarboxamide formyltransferase / IMP cyclohydrolase: purH (OHB01_16605).
- IMP <=> Xanthosine 5'-phosphate. IMP + NAD+ + H2O <=> Xanthosine 5'-phosphate + NADH + H+ (R01130, EC 1.1.1.205). Catalysed by IMP dehydrogenase: guaB (OHB01_16315), OHB01_16320.
- Xanthosine 5'-phosphate <=> Xanthine. Xanthosine 5'-phosphate + Diphosphate <=> Xanthine + 5-Phospho-alpha-D-ribose 1-diphosphate (R02142, EC 2.4.2.8). Catalysed by hypoxanthine phosphoribosyltransferase: hpt (OHB01_08305).
- Xanthosine 5'-phosphate <=> Xanthosine. Xanthosine 5'-phosphate + H2O <=> Xanthosine + Orthophosphate (R02719, EC 3.1.3.5). Catalysed by 5'-nucleotidase: OHB01_15215; 5'-nucleotidase: OHB01_33355.
- Xanthosine <=> Xanthine. Xanthosine + Orthophosphate <=> Xanthine + alpha-D-Ribose 1-phosphate (R02297, EC 2.4.2.1). Catalysed by purine-nucleoside phosphorylase: OHB01_16860.
- L-Asparagine <=> L-Aspartate. L-Asparagine + H2O <=> L-Aspartate + Ammonia (R00485, EC 3.5.1.1). Catalysed by L-asparaginase: OHB01_05115, OHB01_12805.
- Sulfate <=> Adenylyl sulfate. ATP + Sulfate <=> Diphosphate + Adenylyl sulfate (R00529, EC 2.7.7.4). Catalysed by sulfate adenylyltransferase subunit 1: cysN (OHB01_05355); sulfate adenylyltransferase subunit 2: cysD (OHB01_05360).
- L-Asparagine <=> L-Aspartate. ATP + L-Aspartate + L-Glutamine + H2O <=> AMP + Diphosphate + L-Asparagine + L-Glutamate (R00578, EC 6.3.5.4). Catalysed by asparagine synthase (glutamine-hydrolysing): asnB (OHB01_04795).
- N-Acetylornithine <=> L-Ornithine. N-Acetylornithine + H2O <=> Acetate + L-Ornithine (R00669, EC 3.5.1.16). Catalysed by acetylornithine deacetylase: OHB01_22895.
- Ethanol <=> Acetaldehyde. Ethanol + NAD+ <=> Acetaldehyde + NADH + H+ (R00754, EC 1.1.1.1). Catalysed by alcohol dehydrogenase: OHB01_08355; S-(hydroxymethyl)glutathione dehydrogenase / alcohol dehydrogenase: OHB01_03475, OHB01_20705; alcohol dehydrogenase, propanol-preferring: OHB01_01990, OHB01_36160.
- 5-Phosphoribosylamine <=> 5-Phospho-alpha-D-ribose 1-diphosphate. 5-Phosphoribosylamine + Diphosphate + L-Glutamate <=> L-Glutamine + 5-Phospho-alpha-D-ribose 1-diphosphate + H2O (R01072, EC 2.4.2.14). Catalysed by amidophosphoribosyltransferase: purF (OHB01_06890).
- L-Leucine <=> 4-Methyl-2-oxopentanoate. L-Leucine + 2-Oxoglutarate <=> 4-Methyl-2-oxopentanoate + L-Glutamate (R01090, EC 2.6.1.42). Catalysed by branched-chain amino acid aminotransferase: OHB01_02870, OHB01_35940.
- Butanoyl-CoA <=> Crotonoyl-CoA. Butanoyl-CoA + FAD <=> FADH2 + Crotonoyl-CoA (R01175, EC 1.3.8.7). Catalysed by acyl-CoA dehydrogenase: OHB01_00855, OHB01_01050, OHB01_01900, OHB01_25745, OHB01_30400, OHB01_31620, OHB01_31780.
- alpha-D-Glucose <=> beta-D-Glucose (R01602, EC 5.1.3.3). Catalysed by aldose 1-epimerase: OHB01_02275, OHB01_33195.
- beta-D-Glucose <=> beta-D-Glucose 6-phosphate. ATP + beta-D-Glucose <=> ADP + beta-D-Glucose 6-phosphate (R01600, EC 2.7.1.2). Catalysed by glucokinase: OHB01_32975; glucokinase: OHB01_05040, OHB01_14750, OHB01_23610, OHB01_30685, OHB01_38810.
- beta-D-Glucose <=> beta-D-Glucose 6-phosphate. Polyphosphate + beta-D-Glucose <=> Polyphosphate + beta-D-Glucose 6-phosphate (R02187, EC 2.7.1.63). Catalysed by polyphosphate glucokinase: OHB01_38495.
- Apo-[acyl-carrier protein] <=> Acyl-carrier protein. CoA + Apo-[acyl-carrier protein] <=> Adenosine 3',5'-bisphosphate + Acyl-carrier protein (R01625, EC 2.7.8.7). Catalysed by holo-[acyl-carrier protein] synthase: OHB01_01315, OHB01_16215; enterobactin synthetase component D / holo-[acyl-carrier protein] synthase: OHB01_30775.
- alpha-D-Glucose <=> alpha-D-Glucose 6-phosphate. ATP + alpha-D-Glucose <=> ADP + alpha-D-Glucose 6-phosphate (R01786, EC 2.7.1.2). Catalysed by glucokinase: OHB01_32975; glucokinase: OHB01_05040, OHB01_14750, OHB01_23610, OHB01_30685, OHB01_38810.
- alpha-D-Glucose <=> alpha-D-Glucose 6-phosphate. Polyphosphate + alpha-D-Glucose <=> Polyphosphate + alpha-D-Glucose 6-phosphate (R02189, EC 2.7.1.63). Catalysed by polyphosphate glucokinase: OHB01_38495.
- Streptomycin 6-phosphate <=> Streptomycin. ATP + Streptomycin <=> ADP + Streptomycin 6-phosphate (R02225, EC 2.7.1.72). Catalysed by streptomycin 6-kinase: OHB01_28220.
- N-Acetylornithine <=> N-Acetyl-L-glutamate 5-semialdehyde. N-Acetylornithine + 2-Oxoglutarate <=> N-Acetyl-L-glutamate 5-semialdehyde + L-Glutamate (R02283, EC 2.6.1.11). Catalysed by acetylornithine/N-succinyldiaminopimelate aminotransferase: OHB01_34940.
- Prunasin <=> Mandelonitrile. Prunasin + H2O <=> Mandelonitrile + D-Glucose (R02558, EC 3.2.1.21). Catalysed by beta-glucosidase: OHB01_31550, OHB01_35640, OHB01_39185, OHB01_39245; beta-glucosidase: OHB01_01010, OHB01_02455, OHB01_08975, OHB01_18670, OHB01_27730, OHB01_33110, OHB01_33190, OHB01_39175.
- Long-chain alcohol <=> Wax ester. Long-chain acyl-CoA + Long-chain alcohol <=> CoA + Wax ester (R13459, EC 2.3.1.75). Catalysed by wax synthase / diacylglycerol O-acyltransferase: OHB01_30545, OHB01_36665.
- (R,R)-Butane-2,3-diol <=> (R)-Acetoin. (R,R)-Butane-2,3-diol + NAD+ <=> (R)-Acetoin + NADH + H+ (R02946, EC 1.1.1.4). Catalysed by (R,R)-butanediol dehydrogenase / meso-butanediol dehydrogenase / diacetyl reductase: OHB01_02505.
- Prunasin <=> Amygdalin. Prunasin + D-Glucose <=> Amygdalin + H2O (R02985, EC 3.2.1.21). Catalysed by beta-glucosidase: OHB01_31550, OHB01_35640, OHB01_39185, OHB01_39245; beta-glucosidase: OHB01_01010, OHB01_02455, OHB01_08975, OHB01_18670, OHB01_27730, OHB01_33110, OHB01_33190, OHB01_39175.
- (S)-3-Hydroxybutanoyl-CoA <=> Crotonoyl-CoA. (S)-3-Hydroxybutanoyl-CoA <=> Crotonoyl-CoA + H2O (R03026, EC 4.2.1.150, 4.2.1.17). Catalysed by enoyl-CoA hydratase: OHB01_03125, OHB01_05390; short-chain-enoyl-CoA hydratase: OHB01_31790.
- (S)-2-Methylbutanoyl-CoA <=> 2-Methylbut-2-enoyl-CoA. (S)-2-Methylbutanoyl-CoA + Acceptor <=> 2-Methylbut-2-enoyl-CoA + Reduced acceptor (R03172, EC 1.3.8.5, 1.3.8.7). Catalysed by acyl-CoA dehydrogenase: OHB01_00855, OHB01_01050, OHB01_01900, OHB01_25745, OHB01_30400, OHB01_31620, OHB01_31780; short-chain 2-methylacyl-CoA dehydrogenase: OHB01_36995.
- Links (S)-2-Methylbutanoyl-CoA and CoA. (S)-2-Methylbutanoyl-CoA + Enzyme N6-(dihydrolipoyl)lysine <=> CoA + [Dihydrolipoyllysine-residue (2-methylpropanoyl)transferase] S-(2-methylbutanoyl)dihydrolipoyllysine (R03174, EC 2.3.1.168). Catalysed by 2-oxoisovalerate dehydrogenase E2 component (dihydrolipoyl transacylase): OHB01_06780.
- (S,S)-Butane-2,3-diol <=> (S)-Acetoin. (S,S)-Butane-2,3-diol + NAD+ <=> (S)-Acetoin + NADH + H+ (R03707, EC 1.1.1.76). Catalysed by meso-butanediol dehydrogenase / (S,S)-butanediol dehydrogenase / diacetyl reductase: OHB01_35795.
- 5-Phosphoribosylamine <=> 5'-Phosphoribosylglycinamide. ATP + 5-Phosphoribosylamine + Glycine <=> ADP + Orthophosphate + 5'-Phosphoribosylglycinamide (R04144, EC 6.3.4.13). Catalysed by phosphoribosylamine---glycine ligase: purD (OHB01_12175).
- 5'-Phosphoribosylglycinamide <=> 5'-Phosphoribosyl-N-formylglycinamide. 10-Formyltetrahydrofolate + 5'-Phosphoribosylglycinamide <=> Tetrahydrofolate + 5'-Phosphoribosyl-N-formylglycinamide (R04325, EC 2.1.2.2). Catalysed by phosphoribosylglycinamide formyltransferase 1: purN (OHB01_16600).
- 5'-Phosphoribosyl-N-formylglycinamide <=> 2-(Formamido)-N1-(5'-phosphoribosyl)acetamidine. ATP + 5'-Phosphoribosyl-N-formylglycinamide + L-Glutamine + H2O <=> ADP + Orthophosphate + 2-(Formamido)-N1-(5'-phosphoribosyl)acetamidine + L-Glutamate (R04463, EC 6.3.5.3). Catalysed by phosphoribosylformylglycinamidine synthase subunit PurS: purS (OHB01_06810); phosphoribosylformylglycinamidine synthase subunit PurQ / glutaminase: purQ; phosphoribosylformylglycinamidine synthase subunit PurL: purL (OHB01_06825).
- 2-(Formamido)-N1-(5'-phosphoribosyl)acetamidine <=> Aminoimidazole ribotide. ATP + 2-(Formamido)-N1-(5'-phosphoribosyl)acetamidine <=> ADP + Orthophosphate + Aminoimidazole ribotide (R04208, EC 6.3.3.1). Catalysed by phosphoribosylformylglycinamidine cyclo-ligase: purM (OHB01_06895).
- Aminoimidazole ribotide <=> 5-Carboxyamino-1-(5-phospho-D-ribosyl)imidazole. ATP + Aminoimidazole ribotide + HCO3- <=> ADP + Orthophosphate + 5-Carboxyamino-1-(5-phospho-D-ribosyl)imidazole (R07404, EC 6.3.4.18). Catalysed by 5-(carboxyamino)imidazole ribonucleotide synthase: OHB01_17240.
- 5-Carboxyamino-1-(5-phospho-D-ribosyl)imidazole <=> 1-(5-Phospho-D-ribosyl)-5-amino-4-imidazolecarboxylate (R07405, EC 5.4.99.18). Catalysed by 5-(carboxyamino)imidazole ribonucleotide mutase: purE (OHB01_17245).
- 1-(5-Phospho-D-ribosyl)-5-amino-4-imidazolecarboxylate <=> 1-(5'-Phosphoribosyl)-5-amino-4-(N-succinocarboxamide)-imidazole. ATP + 1-(5-Phospho-D-ribosyl)-5-amino-4-imidazolecarboxylate + L-Aspartate <=> ADP + Orthophosphate + 1-(5'-Phosphoribosyl)-5-amino-4-(N-succinocarboxamide)-imidazole (R04591, EC 6.3.2.6). Catalysed by phosphoribosylaminoimidazole-succinocarboxamide synthase: OHB01_12160.
- 1-(5'-Phosphoribosyl)-5-amino-4-(N-succinocarboxamide)-imidazole <=> 1-(5'-Phosphoribosyl)-5-amino-4-imidazolecarboxamide. 1-(5'-Phosphoribosyl)-5-amino-4-(N-succinocarboxamide)-imidazole <=> Fumarate + 1-(5'-Phosphoribosyl)-5-amino-4-imidazolecarboxamide (R04559, EC 4.3.2.2). Catalysed by adenylosuccinate lyase: purB (OHB01_29065).
- 1-(5'-Phosphoribosyl)-5-amino-4-imidazolecarboxamide <=> 1-(5'-Phosphoribosyl)-5-formamido-4-imidazolecarboxamide. 10-Formyltetrahydrofolate + 1-(5'-Phosphoribosyl)-5-amino-4-imidazolecarboxamide <=> Tetrahydrofolate + 1-(5'-Phosphoribosyl)-5-formamido-4-imidazolecarboxamide (R04560, EC 2.1.2.3). Catalysed by phosphoribosylaminoimidazolecarboxamide formyltransferase / IMP cyclohydrolase: purH.
- (2S,3S)-3-Hydroxy-2-methylbutanoyl-CoA <=> 2-Methylbut-2-enoyl-CoA. (2S,3S)-3-Hydroxy-2-methylbutanoyl-CoA <=> 2-Methylbut-2-enoyl-CoA + H2O (R04204, EC 4.2.1.17). Catalysed by enoyl-CoA hydratase: OHB01_03125, OHB01_05390.
- 2-Octaprenyl-6-methoxy-1,4-benzoquinone <=> 2-Octaprenyl-3-methyl-6-methoxy-1,4-benzoquinone. 2-Octaprenyl-6-methoxy-1,4-benzoquinone + S-Adenosyl-L-methionine <=> 2-Octaprenyl-3-methyl-6-methoxy-1,4-benzoquinone + S-Adenosyl-L-homocysteine (R04990). Catalysed by demethylmenaquinone methyltransferase / 2-methoxy-6-polyprenyl-1,4-benzoquinol methylase: OHB01_13475.
- 2-Octaprenyl-3-methyl-5-hydroxy-6-methoxy-1,4-benzoquinone <=> Ubiquinone-8. 2-Octaprenyl-3-methyl-5-hydroxy-6-methoxy-1,4-benzoquinone + S-Adenosyl-L-methionine <=> Ubiquinone-8 + S-Adenosyl-L-homocysteine (R05614, EC 2.1.1.64). Catalysed by 2-polyprenyl-6-hydroxyphenyl methylase / 3-demethylubiquinone-9 3-methyltransferase: OHB01_34030.
- Diplopterol <=> Squalene. Squalene + H2O <=> Diplopterol (R07323, EC 4.2.1.129). Catalysed by squalene-hopene/tetraprenyl-beta-curcumene cyclase: shc (OHB01_28800).
- dTDP-6-deoxy-beta-L-talose <=> dTDP-L-rhamnose (R10279, EC 5.1.3.25). Catalysed by dTDP-L-rhamnose 4-epimerase: OHB01_34300.
- meso-2,3-Butanediol <=> (S)-Acetoin. meso-2,3-Butanediol + NAD+ <=> (S)-Acetoin + NADH + H+ (R10504, EC 1.1.1.-). Catalysed by (R,R)-butanediol dehydrogenase / meso-butanediol dehydrogenase / diacetyl reductase: OHB01_02505.
- meso-2,3-Butanediol <=> (R)-Acetoin. meso-2,3-Butanediol + NAD+ <=> (R)-Acetoin + NADH + H+ (R10505, EC 1.1.1.-). Catalysed by meso-butanediol dehydrogenase / (S,S)-butanediol dehydrogenase / diacetyl reductase: OHB01_35795.
- Very-long-chain acyl-CoA <=> Very-long-chain alpha-carboxyacyl-CoA. ATP + Very-long-chain acyl-CoA + HCO3- <=> ADP + Orthophosphate + Very-long-chain alpha-carboxyacyl-CoA (R13256, EC 6.4.1.-). Catalysed by acetyl-CoA/propionyl-CoA/long-chain acyl-CoA carboxylase, biotin carboxylase, biotin carboxyl carrier protein: OHB01_16895, OHB01_25030, OHB01_31580; propionyl-CoA/long-chain acyl-CoA carboxylase carboxyl transferase subunit: OHB01_17165.
- Calcidiol <=> Vitamin D3. Vitamin D3 + Oxygen + 2 Reduced ferredoxin + 2 H+ <=> Calcidiol + 2 Oxidized ferredoxin + H2O (R11458, EC 1.14.15.22). Catalysed by vitamin D 1,25-hydroxylase: OHB01_32840, OHB01_32855.
- Links Very-long-chain acyl-[acyl-carrier protein] and Very-long-chain trans-2-enoyl-[acyl-carrier protein]. Very-long-chain acyl-[acyl-carrier protein] + NAD+ <=> Very-long-chain trans-2-enoyl-[acyl-carrier protein] + NADH + H+ (R13265, EC 1.3.1.118). Catalysed by meromycolic acid enoyl-[acyl-carrier protein] reductase: fabI.
- UDP-glucose <=> D-Glucose 1-phosphate. UTP + D-Glucose 1-phosphate <=> Diphosphate + UDP-glucose (R00289, EC 2.7.7.9). Catalysed by UTP--glucose-1-phosphate uridylyltransferase: galU (OHB01_05685).
- D-Fructose <=> D-Fructose 6-phosphate. ATP + D-Fructose <=> ADP + D-Fructose 6-phosphate (R00760, EC 2.7.1.4). Catalysed by fructokinase: OHB01_13805.
- Sucrose <=> D-Fructose. Sucrose + H2O <=> D-Fructose + D-Glucose (R00801, EC 3.2.1.20). Catalysed by alpha-glucosidase: OHB01_00285, OHB01_19450, OHB01_32995.
- UDP-glucose <=> alpha,alpha'-Trehalose 6-phosphate. UDP-glucose + alpha-D-Glucose 6-phosphate <=> UDP + alpha,alpha'-Trehalose 6-phosphate (R02737, EC 2.4.1.15). Catalysed by trehalose 6-phosphate synthase: OHB01_06585, OHB01_38030.
- alpha,alpha'-Trehalose 6-phosphate <=> alpha,alpha-Trehalose. alpha,alpha'-Trehalose 6-phosphate + H2O <=> alpha,alpha-Trehalose + Orthophosphate (R02778, EC 3.1.3.12). Catalysed by trehalose 6-phosphate phosphatase: otsB (OHB01_06600).
- (S)-3-Methyl-2-oxopentanoic acid + Enzyme N6-(lipoyl)lysine <=> [Dihydrolipoyllysine-residue (2-methylpropanoyl)transferase] S-(2-methylbutanoyl)dihydrolipoyllysine + CO2 (R04225, EC 1.2.4.4). Catalysed by 2-oxoisovalerate dehydrogenase E1 component subunit alpha: pdhA (OHB01_06790), pdhA (OHB01_19005); 2-oxoisovalerate dehydrogenase E1 component subunit beta: OHB01_06785; 2-oxoisovalerate dehydrogenase E1 component: OHB01_37025.
- Prephytoene diphosphate <=> all-trans-Phytoene + Diphosphate (R07270, EC 2.5.1.32). Catalysed by 15-cis-phytoene synthase: OHB01_28810, OHB01_35250.
- Enzyme N6-(dihydrolipoyl)lysine + NAD+ <=> Enzyme N6-(lipoyl)lysine + NADH + H+ (R07618, EC 1.8.1.4). Catalysed by dihydrolipoyl dehydrogenase: lpdA.
- Long-chain acyl-[acyl-carrier protein] + NAD+ <=> Long-chain trans-2-enoyl-[acyl-carrier protein] + NADH + H+ (R13261, EC 1.3.1.118). Catalysed by meromycolic acid enoyl-[acyl-carrier protein] reductase: fabI.

Other genes on the map:
- ppdK (OHB01_22470): pyruvate, phosphate dikinase [K01006; EC 2.7.9.1]
- plsX (OHB01_06670): phosphate acyltransferase PlsX [K03621; EC 2.3.1.274]
- plsX (OHB01_35255): phosphate acyltransferase PlsX [K03621; EC 2.3.1.274]

Modules complete in this genome:
- Valine/isoleucine biosynthesis, pyruvate => valine / 2-oxobutanoate => isoleucine (M00019)
- Tryptophan biosynthesis, chorismate => tryptophan (M00023)
- Riboflavin biosynthesis, plants and bacteria, GTP => riboflavin/FMN/FAD (M00125)
- C10-C20 isoprenoid biosynthesis, bacteria (M00364)
- C10-C20 isoprenoid biosynthesis, archaea (M00365)
- Histidine biosynthesis, PRPP => histidine (M00026)
- Glyoxylate cycle (M00012)
- Threonine biosynthesis, aspartate => homoserine => threonine (M00018)
- Lycopene biosynthesis, geranylgeranyl-PP => lycopene (M00097)
- Leucine biosynthesis, 2-oxoisovalerate => 2-oxoisocaproate (M00432)
- Siroheme biosynthesis, glutamyl-tRNA => siroheme (M00846)
- dTDP-L-Rha biosynthesis, Glc-1P => dTDP-L-Rha (M00793)
- Deferoxamine biosynthesis, lysine => deferoxamine E/B (M01053)
- Ornithine-ammonia cycle (M00978)
